A KEGG organism pathway
Organism: Sulfurisphaera tokodaii (Prokaryotes > Archaea > Thermoproteota > Sulfurisphaera)
Projected from a reference pathway through KEGG orthologs, so not all of it need apply to this organism.

## Reaction sequence 1
Step 1: Oxaloacetate + Acetyl-CoA => Citrate. Citrate + CoA <=> Acetyl-CoA + H2O + Oxaloacetate (R00351, EC 2.3.3.1, 2.3.3.5). Catalysed by citrate synthase: gltA (STK_05870), gltA (STK_18050).
Step 2: Citrate => Isocitrate. Citrate <=> cis-Aconitate + H2O (R01325, EC 4.2.1.3). Catalysed by aconitate hydratase: citB (STK_08330). Then: Isocitrate <=> cis-Aconitate + H2O (R01900, EC 4.2.1.3). Catalysed by aconitate hydratase: citB. Alternatively: Citrate <=> Isocitrate (R01324, EC 4.2.1.3). Catalysed by aconitate hydratase: citB.
Step 3: Isocitrate => 2-Oxoglutarate. Isocitrate + NADP+ <=> Oxalosuccinate + NADPH + H+ (R01899, EC 1.1.1.42). Catalysed by isocitrate dehydrogenase: idh (STK_21660). Then: Oxalosuccinate <=> 2-Oxoglutarate + CO2 (R00268, EC 1.1.1.42). Catalysed by isocitrate dehydrogenase: idh. Alternatively: Isocitrate + NADP+ <=> 2-Oxoglutarate + CO2 + NADPH + H+ (R00267, EC 1.1.1.42). Catalysed by isocitrate dehydrogenase: idh.

## Reaction sequence 2
Step 1: L-2-Aminoadipate => LysW-gamma-L-alpha-aminoadipate. L-2-Aminoadipate + alpha-Aminoadipate carrier protein LysW + ATP <=> LysW-gamma-L-alpha-aminoadipate + ADP + Orthophosphate (R09775, EC 6.3.2.43). Catalysed by [lysine-biosynthesis-protein LysW]---L-2-aminoadipate ligase: lysX (STK_01920).
Step 2: LysW-gamma-L-alpha-aminoadipate => LysW-gamma-L-alpha-aminoadipyl 6-phosphate. LysW-gamma-L-alpha-aminoadipate + ATP <=> LysW-gamma-L-alpha-aminoadipyl 6-phosphate + ADP (R09776, EC 2.7.2.17). Catalysed by [amino group carrier protein]-L-2-aminoadipate/L-glutamate 6-kinase: argB_lysZ (STK_01940).
Step 3: LysW-gamma-L-alpha-aminoadipyl 6-phosphate => LysW-gamma-L-alpha-aminoadipate 6-semialdehyde. LysW-gamma-L-alpha-aminoadipyl 6-phosphate + NADPH + H+ <=> LysW-gamma-L-alpha-aminoadipate 6-semialdehyde + NADP+ + Orthophosphate (R09777, EC 1.2.1.103). Catalysed by [amino group carrier protein]-6-phospho-L-2-aminoadipate/5-phospho-L-glutamate reductase: argC_lysY (STK_01950).
Step 4: LysW-gamma-L-alpha-aminoadipate 6-semialdehyde => LysW-gamma-L-lysine. LysW-gamma-L-alpha-aminoadipate 6-semialdehyde + L-Glutamate <=> LysW-gamma-L-lysine + 2-Oxoglutarate (R09778, EC 2.6.1.118). Catalysed by [amino-group carrier protein]-gamma-(L-lysyl/L-ornithyl)-L-glutamate aminotransferase: argD_lysJ (STK_01910).
Step 5: LysW-gamma-L-lysine => L-Lysine. LysW-gamma-L-lysine + H2O <=> L-Lysine + alpha-Aminoadipate carrier protein LysW (R09779, EC 3.5.1.130). Catalysed by [amino group carrier protein]-lysine/ornithine hydrolase: lysK (STK_01900).

## Reaction sequence 3
Step 1: L-Glutamate => LysW-L-glutamate. L-Glutamate + alpha-Aminoadipate carrier protein LysW + ATP <=> LysW-L-glutamate + ADP + Orthophosphate (R10929, EC 6.3.2.60). Catalysed by glutamate---[amino group carrier protein] ligase: argE (STK_15050).
Step 2: LysW-L-glutamate => LysW-L-glutamyl 5-phosphate. LysW-L-glutamate + ATP <=> LysW-L-glutamyl 5-phosphate + ADP (R10930, EC 2.7.2.19). Catalysed by [amino group carrier protein]-L-2-aminoadipate/L-glutamate 6-kinase: argB_lysZ.
Step 3: LysW-L-glutamyl 5-phosphate => LysW-L-glutamate 5-semialdehyde. LysW-L-glutamyl 5-phosphate + NADPH + H+ <=> LysW-L-glutamate 5-semialdehyde + NADP+ + Orthophosphate (R10931, EC 1.2.1.106). Catalysed by [amino group carrier protein]-6-phospho-L-2-aminoadipate/5-phospho-L-glutamate reductase: argC_lysY.
Step 4: LysW-L-glutamate 5-semialdehyde => LysW-L-ornithine. LysW-L-glutamate 5-semialdehyde + L-Glutamate <=> LysW-L-ornithine + 2-Oxoglutarate (R10932, EC 2.6.1.-). Catalysed by [amino-group carrier protein]-gamma-(L-lysyl/L-ornithyl)-L-glutamate aminotransferase: argD_lysJ.
Step 5: LysW-L-ornithine => L-Ornithine. LysW-L-ornithine + H2O <=> L-Ornithine + alpha-Aminoadipate carrier protein LysW (R10933, EC 3.5.1.132). Catalysed by [amino group carrier protein]-lysine/ornithine hydrolase: lysK.

## Reaction sequence 4
Step 1: 3-Methyl-2-oxobutanoic acid + Acetyl-CoA => alpha-Isopropylmalate. alpha-Isopropylmalate + CoA <=> Acetyl-CoA + 3-Methyl-2-oxobutanoic acid + H2O (R01213, EC 2.3.3.13). Catalysed by 2-isopropylmalate synthase: leuA (STK_05380), STK_13010, cimA (STK_22030).
Step 2: alpha-Isopropylmalate => (2R,3S)-3-Isopropylmalate. alpha-Isopropylmalate <=> 2-Isopropylmaleate + H2O (R03968, EC 4.2.1.33). Catalysed by 3-isopropylmalate/(R)-2-methylmalate dehydratase large subunit: lysU_leuC (STK_05990); 3-isopropylmalate/(R)-2-methylmalate dehydratase small subunit: lysT_leuD (STK_06000). Then: (2R,3S)-3-Isopropylmalate <=> 2-Isopropylmaleate + H2O (R04001, EC 4.2.1.33). Catalysed by 3-isopropylmalate/(R)-2-methylmalate dehydratase large subunit: lysU_leuC; 3-isopropylmalate/(R)-2-methylmalate dehydratase small subunit: lysT_leuD.
Step 3: (2R,3S)-3-Isopropylmalate => 4-Methyl-2-oxopentanoate. (2R,3S)-3-Isopropylmalate + NAD+ <=> (2S)-2-Isopropyl-3-oxosuccinate + NADH + H+ (R04426, EC 1.1.1.85). Catalysed by 3-isopropylmalate dehydrogenase: leuB (STK_04330). Then: 4-Methyl-2-oxopentanoate + CO2 <=> (2S)-2-Isopropyl-3-oxosuccinate (R01652). Non-enzymatic.

## Reaction sequence 5 (genes listed for only part of it)
Step 1: Pyruvate => (S)-2-Acetolactate. (S)-2-Acetolactate + CO2 <=> 2 Pyruvate (R00226, EC 2.2.1.6). Catalysed by acetolactate synthase I/II/III large subunit: ilvB (STK_14470), STK_24100.
Step 2: (S)-2-Acetolactate <=> 3-Hydroxy-3-methyl-2-oxobutanoic acid (R05071, EC 1.1.1.86). Catalysed by ketol-acid reductoisomerase: ilvC (STK_14450).
Step 3: 3-Hydroxy-3-methyl-2-oxobutanoic acid => (R)-2,3-Dihydroxy-3-methylbutanoate. (R)-2,3-Dihydroxy-3-methylbutanoate + NADP+ <=> 3-Hydroxy-3-methyl-2-oxobutanoic acid + NADPH + H+ (R04440, EC 1.1.1.86). Catalysed by ketol-acid reductoisomerase: ilvC.
* Alternative to steps 2-3: (S)-2-Acetolactate => (R)-2,3-Dihydroxy-3-methylbutanoate. (R)-2,3-Dihydroxy-3-methylbutanoate + NADP+ <=> (S)-2-Acetolactate + NADPH + H+ (R04439, EC 1.1.1.86). Catalysed by ketol-acid reductoisomerase: ilvC.
Step 4: (R)-2,3-Dihydroxy-3-methylbutanoate => 3-Methyl-2-oxobutanoic acid. (R)-2,3-Dihydroxy-3-methylbutanoate <=> 3-Methyl-2-oxobutanoic acid + H2O (R04441, EC 4.2.1.9). Catalysed by dihydroxy-acid dehydratase: ilvD (STK_21720).
Step 5: 3-Methyl-2-oxobutanoic acid <=> L-Valine. Reaction R01214. No gene is listed for this step.
Step 6: New starting compound: 2-Oxobutanoate => (S)-2-Aceto-2-hydroxybutanoate. Pyruvate + 2-Oxobutanoate <=> (S)-2-Aceto-2-hydroxybutanoate + CO2 (R08648, EC 2.2.1.6). Catalysed by acetolactate synthase I/II/III large subunit: ilvB, STK_24100.
Step 7: (S)-2-Aceto-2-hydroxybutanoate <=> (R)-3-Hydroxy-3-methyl-2-oxopentanoate (R05069, EC 1.1.1.86). Catalysed by ketol-acid reductoisomerase: ilvC.
Step 8: (R)-3-Hydroxy-3-methyl-2-oxopentanoate => (R)-2,3-Dihydroxy-3-methylpentanoate. (R)-2,3-Dihydroxy-3-methylpentanoate + NADP+ <=> (R)-3-Hydroxy-3-methyl-2-oxopentanoate + NADPH + H+ (R05068, EC 1.1.1.86). Catalysed by ketol-acid reductoisomerase: ilvC.
Step 9: (R)-2,3-Dihydroxy-3-methylpentanoate => (S)-3-Methyl-2-oxopentanoic acid. (R)-2,3-Dihydroxy-3-methylpentanoate <=> (S)-3-Methyl-2-oxopentanoic acid + H2O (R05070, EC 4.2.1.9). Catalysed by dihydroxy-acid dehydratase: ilvD.
Step 10: (S)-3-Methyl-2-oxopentanoic acid <=> L-Isoleucine. Reaction R02199. No gene is listed for this step.

## Reaction sequence 6 (genes listed for only part of it)
Step 1: Pyruvate => (R)-2-Methylmalate. Reaction R07399. No gene is listed for this step.
Step 2: (R)-2-Methylmalate => 2-Methylmaleate. (R)-2-Methylmalate <=> 2-Methylmaleate + H2O (R03896, EC 4.2.1.35). Catalysed by 3-isopropylmalate/(R)-2-methylmalate dehydratase large subunit: lysU_leuC; 3-isopropylmalate/(R)-2-methylmalate dehydratase small subunit: lysT_leuD.
Step 3: 2-Methylmaleate => D-erythro-3-Methylmalate. 2-Methylmaleate + H2O <=> D-erythro-3-Methylmalate (R03898, EC 4.2.1.35). Catalysed by 3-isopropylmalate/(R)-2-methylmalate dehydratase large subunit: lysU_leuC; 3-isopropylmalate/(R)-2-methylmalate dehydratase small subunit: lysT_leuD.
Step 4: D-erythro-3-Methylmalate => 2-Oxobutanoate. 2-Oxobutanoate + CO2 + NADH + H+ <=> D-erythro-3-Methylmalate + NAD+ (R00994, EC 1.1.1.85). Catalysed by 3-isopropylmalate dehydrogenase: leuB.

## Further reactions
* L-Aspartate => 4-Phospho-L-aspartate. ATP + L-Aspartate <=> ADP + 4-Phospho-L-aspartate (R00480, EC 2.7.2.4). Catalysed by aspartate kinase: lysC (STK_12410).
* 4-Phospho-L-aspartate => L-Aspartate 4-semialdehyde. L-Aspartate 4-semialdehyde + Orthophosphate + NADP+ <=> 4-Phospho-L-aspartate + NADPH + H+ (R02291, EC 1.2.1.11). Catalysed by aspartate-semialdehyde dehydrogenase: asd (STK_12420).
* Links 2-Oxoglutarate + L-Phenylalanine and L-Glutamate + Phenylpyruvate. L-Phenylalanine + 2-Oxoglutarate <=> Phenylpyruvate + L-Glutamate (R00694, EC 2.6.1.1). Catalysed by aspartate aminotransferase: aspC (STK_12250).
* Links 2-Oxoglutarate + L-Tyrosine and L-Glutamate + 3-(4-Hydroxyphenyl)pyruvate. L-Tyrosine + 2-Oxoglutarate <=> 3-(4-Hydroxyphenyl)pyruvate + L-Glutamate (R00734, EC 2.6.1.1). Catalysed by aspartate aminotransferase: aspC.
* 2-Oxoglutarate => Succinyl-CoA. 2 Reduced ferredoxin + Succinyl-CoA + CO2 + 2 H+ <=> 2 Oxidized ferredoxin + 2-Oxoglutarate + CoA (R01197, EC 1.2.7.11, 1.2.7.3). Catalysed by 2-oxoglutarate/2-oxoacid ferredoxin oxidoreductase subunit alpha: STK_23000, STK_24350; 2-oxoglutarate/2-oxoacid ferredoxin oxidoreductase subunit beta: STK_22980, STK_24330.
* 2-Oxoglutarate => Succinyl-CoA. 2-Oxoglutarate + CoA + NAD+ <=> Succinyl-CoA + CO2 + NADH + H+ (R08549, EC 1.2.1.105). Catalysed by dihydrolipoyl dehydrogenase: lpdA (STK_06870), lpdA (STK_14870), lpdA (STK_18650), lpdA (STK_18790).
* 2-Oxoadipate => Glutaryl-CoA. 2-Oxoadipate + CoA + NAD+ <=> Glutaryl-CoA + CO2 + NADH + H+ (R01933, EC 1.2.1.-). Catalysed by dihydrolipoyl dehydrogenase: lpdA.
* 2-Oxoadipate <=> L-2-Aminoadipate. L-2-Aminoadipate + 2-Oxoglutarate <=> 2-Oxoadipate + L-Glutamate (R01939, EC 2.6.1.39). Catalysed by 2-aminoadipate transaminase: STK_14110.
* Pyruvate => Acetyl-CoA. Pyruvate + CoA + NAD+ <=> Acetyl-CoA + CO2 + NADH + H+ (R00209, EC 1.2.1.104). Catalysed by dihydrolipoyl dehydrogenase: lpdA.
* Pyruvate => Acetyl-CoA. 2 Reduced ferredoxin + Acetyl-CoA + CO2 + 2 H+ <=> 2 Oxidized ferredoxin + Pyruvate + CoA (R01196, EC 1.2.7.1, 1.2.7.11). Catalysed by pyruvate ferredoxin oxidoreductase alpha subunit: STK_17880; pyruvate ferredoxin oxidoreductase beta subunit: STK_15330, STK_17870; pyruvate ferredoxin oxidoreductase delta subunit: STK_15315, STK_17884; pyruvate ferredoxin oxidoreductase gamma subunit: STK_15310, STK_17887; 2-oxoglutarate/2-oxoacid ferredoxin oxidoreductase subunit alpha: STK_23000, STK_24350; 2-oxoglutarate/2-oxoacid ferredoxin oxidoreductase subunit beta: STK_22980, STK_24330.
* 3-Methyl-2-oxobutanoic acid => 2-Methylpropanoyl-CoA. 3-Methyl-2-oxobutanoic acid + CoA + NAD+ <=> 2-Methylpropanoyl-CoA + CO2 + NADH + H+ (R01210, EC 1.2.1.25). Catalysed by dihydrolipoyl dehydrogenase: lpdA.
* 3-Methyl-2-oxobutanoic acid => 2-Methylpropanoyl-CoA. 3-Methyl-2-oxobutanoic acid + CoA + 2 Oxidized ferredoxin <=> 2-Methylpropanoyl-CoA + CO2 + 2 Reduced ferredoxin + H+ (R07160, EC 1.2.7.7). Catalysed by 2-oxoisovalerate ferredoxin oxidoreductase alpha subunit: STK_15320.
* 2-Oxobutanoate => Propanoyl-CoA. 2 Oxidized ferredoxin + 2-Oxobutanoate + CoA <=> 2 Reduced ferredoxin + Propanoyl-CoA + CO2 + 2 H+ (R01199, EC 1.2.7.1). Catalysed by pyruvate ferredoxin oxidoreductase alpha subunit: STK_17880; pyruvate ferredoxin oxidoreductase beta subunit: STK_15330, STK_17870; pyruvate ferredoxin oxidoreductase delta subunit: STK_15315, STK_17884; pyruvate ferredoxin oxidoreductase gamma subunit: STK_15310, STK_17887.
* (S)-3-Methyl-2-oxopentanoic acid => (S)-2-Methylbutanoyl-CoA. (S)-3-Methyl-2-oxopentanoic acid + CoA + NAD+ <=> (S)-2-Methylbutanoyl-CoA + CO2 + NADH + H+ (R03171, EC 1.2.1.25). Catalysed by dihydrolipoyl dehydrogenase: lpdA.
* (S)-3-Methyl-2-oxopentanoic acid => (S)-2-Methylbutanoyl-CoA. (S)-3-Methyl-2-oxopentanoic acid + CoA + 2 Oxidized ferredoxin <=> (S)-2-Methylbutanoyl-CoA + CO2 + 2 Reduced ferredoxin + H+ (R08567, EC 1.2.7.7). Catalysed by 2-oxoisovalerate ferredoxin oxidoreductase alpha subunit: STK_15320.
* Oxaloacetate <=> L-Aspartate. L-Aspartate + 2-Oxoglutarate <=> Oxaloacetate + L-Glutamate (R00355, EC 2.6.1.1). Catalysed by aspartate aminotransferase: aspC.
* alpha-Isopropylmalate => (2R,3S)-3-Isopropylmalate. (2R,3S)-3-Isopropylmalate <=> alpha-Isopropylmalate (R10170, EC 4.2.1.33). Catalysed by 3-isopropylmalate/(R)-2-methylmalate dehydratase large subunit: lysU_leuC; 3-isopropylmalate/(R)-2-methylmalate dehydratase small subunit: lysT_leuD.
* (2R,3S)-3-Isopropylmalate => 4-Methyl-2-oxopentanoate. (2R,3S)-3-Isopropylmalate + NAD+ <=> 4-Methyl-2-oxopentanoate + CO2 + NADH + H+ (R10052, EC 1.1.1.85). Catalysed by 3-isopropylmalate dehydrogenase: leuB.
* 4-Methyl-2-oxopentanoate => 3-Methylbutanoyl-CoA. 4-Methyl-2-oxopentanoate + CoA + NAD+ <=> 3-Methylbutanoyl-CoA + CO2 + NADH + H+ (R01651, EC 1.2.1.25). Catalysed by dihydrolipoyl dehydrogenase: lpdA.
* 4-Methyl-2-oxopentanoate => 3-Methylbutanoyl-CoA. 4-Methyl-2-oxopentanoate + CoA + 2 Oxidized ferredoxin <=> 3-Methylbutanoyl-CoA + CO2 + 2 Reduced ferredoxin + H+ (R08566, EC 1.2.7.7). Catalysed by 2-oxoisovalerate ferredoxin oxidoreductase alpha subunit: STK_15320.
* L-Alanine <=> Pyruvate. L-Alanine + Glyoxylate <=> Pyruvate + Glycine (R00369, EC 2.6.1.-). Catalysed by 2-aminoadipate transaminase: STK_14110.
* 2-(2'-Methylthio)ethylmalic acid <=> 3-(2'-Methylthio)ethylmalic acid (R08620, EC 4.2.1.170). Catalysed by 3-isopropylmalate/(R)-2-methylmalate dehydratase large subunit: lysU_leuC.
* 2-(3'-Methylthio)propylmalic acid <=> 3-(3'-Methylthio)propylmalic acid (R08624, EC 4.2.1.170). Catalysed by 3-isopropylmalate/(R)-2-methylmalate dehydratase large subunit: lysU_leuC.
* 2-(4'-Methylthio)butylmalic acid <=> 3-(4'-Methylthio)butylmalic acid (R08628, EC 4.2.1.170). Catalysed by 3-isopropylmalate/(R)-2-methylmalate dehydratase large subunit: lysU_leuC.
* 2-(5'-Methylthio)pentylmalic acid <=> 3-(5'-Methylthio)pentylmalic acid (R08634, EC 4.2.1.170). Catalysed by 3-isopropylmalate/(R)-2-methylmalate dehydratase large subunit: lysU_leuC.
* 2-(6'-Methylthio)hexylmalic acid <=> 3-(6'-Methylthio)hexylmalic acid (R08641, EC 4.2.1.170). Catalysed by 3-isopropylmalate/(R)-2-methylmalate dehydratase large subunit: lysU_leuC.
* 2-(7'-Methylthio)heptylmalic acid <=> 3-(7'-Methylthio)heptylmalic acid (R08645, EC 4.2.1.170). Catalysed by 3-isopropylmalate/(R)-2-methylmalate dehydratase large subunit: lysU_leuC.

The pathway described above: 2-Oxocarboxylic acid metabolism - Sulfurisphaera tokodaii
KEGG pathway sto01210
Class: Pathway map

2-Oxocarboxylic acids, also called 2-oxo acids and alpha-keto acids, are the most elementary set of metabolites that includes pyruvate (2-oxopropanoate), 2-oxobutanoate, oxaloacetate (2-oxosuccinate) and 2-oxoglutarate. This diagram illustrates the architecture of chain extension and modification reaction modules for 2-oxocarboxylic acids. The chain extension module RM001 is a tricarboxylic pathway where acetyl-CoA derived carbon is used to extend the chain length by one. The chain modification modules RM002 (including RM032) and RM033, together with a reductive amination step (RC00006 or RC00036), generate basic and branched-chain amino acids, respectively. The modification module RM030 is used in the biosynthesis of glucosinolates, a class of plant secondary metabolites, for conversion to oxime followed by addition of thio-glucose moiety. Furthermore, the chain extension from 2-oxoadipate to 2-oxosuberate is followed by coenzyme B biosynthesis in methonogenic archaea.

## Modules complete in this genome
* Lysine biosynthesis, mediated by LysW, 2-aminoadipate => lysine (M00031)
* Citrate cycle, first carbon oxidation, oxaloacetate => 2-oxoglutarate (M00010)
* Citrate cycle, second carbon oxidation, 2-oxoglutarate => oxaloacetate (M00011)
* Ornithine biosynthesis, mediated by LysW, glutamate => ornithine (M00763)
* Leucine biosynthesis, 2-oxoisovalerate => 2-oxoisocaproate (M00432)
* Pyruvate oxidation, pyruvate => acetyl-CoA (M00307)

## Related pathways
* Citrate cycle (TCA cycle); Arginine biosynthesis; Alanine, aspartate and glutamate metabolism; Glycine, serine and threonine metabolism; Cysteine and methionine metabolism; Valine, leucine and isoleucine biosynthesis; Lysine biosynthesis; Lysine degradation; Pyruvate metabolism; Propanoate metabolism; Methane metabolism
